Alanine, aspartate and glutamate metabolism in Listeria monocytogenes SLCC2372
Subsystem of Path2Models BMID000000142581, a genome-scale metabolic model of Listeria monocytogenes SLCC2372. It holds 27 reactions and 26 genes.
The model assigns no subsystems; reactions are grouped by the KEGG pathway of their KEGG reaction, so a group may be only a fragment of its pathway. Arrows are two-way because the pipeline did not curate directions.

reaction | equation | compartment | EC | gene rule | PMID
MNXR55597_i: 5-phosphoribosylamine:diphosphate phospho-alpha-D-ribosyltransferase (glutamate-amidating) | H2O + L-glutamine zwitterion + 5-phosphoribosyl diphosphate <-> diphosphate(3-) + 5-phosphonato-D-ribosylaminium(1-) + L-glutamate | intracellular | 2.4.2.14 | LMOSLCC2372_1834 | -
MNXR33037_i: hydrogen-carbonate:L-glutamine amido-ligase (ADP-forming, carbamate-phosphorylating) | H2O + 2 ATP + L-glutamine zwitterion + bicarbonate <-> 2 H(+) + carbamoyl phosphate(2-) + 2 ADP + L-glutamate + phosphate | intracellular | 6.3.5.5 | LMOSLCC2372_1901 or LMOSLCC2372_1902 | -
MNXR856_i: carbamoyl-phosphate:L-aspartate carbamoyltransferase | H(+) + N-carbamoyl-L-aspartate(2-) + phosphate <-> carbamoyl phosphate(2-) + L-aspartate(1-) | intracellular | 2.1.3.2 | LMOSLCC2372_1904 | -
MNXR54990_i: IMP:L-aspartate ligase (GDP-forming) | H(+) + IMP(2-) + L-aspartate(1-) + GTP <-> 2 H(+) + GDP(2-) + N(6)-(1,2-dicarboxylatoethyl)-AMP(4-) + phosphate | intracellular | 6.3.4.4 | LMOSLCC2372_0056 | -
MNXR514_i: N6-(1,2-dicarboxyethyl)AMP AMP-lyase (fumarate-forming) | AMP + fumarate(2-) <-> N(6)-(1,2-dicarboxylatoethyl)-AMP(4-) | intracellular | 4.3.2.2 | LMOSLCC2372_1839 | -
MNXR33036_i: L-aspartate:L-glutamine amido-ligase (AMP-forming) | H2O + ATP + L-glutamine zwitterion + L-aspartate(1-) <-> H(+) + diphosphate(3-) + AMP + L-asparagine zwitterion + L-glutamate | intracellular | 6.3.5.4 | LMOSLCC2372_1728 or LMOSLCC2372_2007 or LMOSLCC2372_1799 or LMOSLCC2372_1800 | -
MNXR842_i: L-Asparagine amidohydrolase | NH4(+) + L-aspartate(1-) <-> L-asparagine zwitterion + H2O | intracellular | 3.5.1.1, 3.5.1.38, 3.5.5.4 | LMOSLCC2372_2007 or LMOSLCC2372_1728 | -
MNXR844_i: L-aspartate:ammonia ligase (AMP-forming) | H(+) + diphosphate(3-) + AMP + L-asparagine zwitterion <-> NH4(+) + ATP + L-aspartate(1-) | intracellular | 6.3.1.1, 6.3.5.4 | LMOSLCC2372_1728 or LMOSLCC2372_2007 | -
MNXR863_i: L-Aspartic acid:oxygen oxidoreductase (deaminating) | H2O + dioxygen + L-aspartate(1-) <-> NH4(+) + hydrogen peroxide + oxaloacetate | intracellular | 1.4.3.15, 1.4.3.16, 1.4.3.2 | LMOSLCC2372_2090 | -
MNXR621_i: L-Alanine:NAD+ oxidoreductase (deaminating) | H2O + L-alanine zwitterion + NAD(+) <-> H(+) + NADH(2-) + NH4(+) + pyruvate | intracellular | 1.4.1.1 | LMOSLCC2372_1643 | -
MNXR4909_i: Succinate-semialdehyde:NAD+ oxidoreductase | 2 H(+) + NADH(2-) + succinate(2-) <-> 4-oxobutanoate + H2O + NAD(+) | intracellular | 1.2.1.16, 1.2.1.24 | LMOSLCC2372_0926 | -
MNXR31608_i: L-glutamate:NAD+ oxidoreductase (transaminating) | H(+) + NADH(2-) + 2-oxoglutarate + L-glutamine zwitterion <-> NAD(+) + 2 L-glutamate | intracellular | 1.4.1.14 | LMOSLCC2372_1799 or LMOSLCC2372_1800 or LMOSLCC2372_0569 or LMOSLCC2372_1963 or LMOSLCC2372_1728 | -
MNXR32641_i: L-Aspartate:2-oxoglutarate aminotransferase | oxaloacetate + L-glutamate <-> 2-oxoglutarate + L-aspartate(1-) | intracellular | 2.6.1.1 | LMOSLCC2372_1963 | -
MNXR31609_i: L-Glutamate:NADP+ oxidoreductase (transaminating) | H(+) + 2-oxoglutarate + L-glutamine zwitterion + NADPH <-> NADP(+) + 2 L-glutamate | intracellular | 1.4.1.13 | LMOSLCC2372_1799 or LMOSLCC2372_1800 or LMOSLCC2372_0569 or LMOSLCC2372_1963 or LMOSLCC2372_1728 | -
MNXR33333_i: L-Glutamate:NADP+ oxidoreductase (deaminating) | H2O + NADP(+) + L-glutamate <-> H(+) + NH4(+) + 2-oxoglutarate + NADPH | intracellular | 1.4.1.13, 1.4.1.2, 1.4.1.3, 1.4.1.4 | LMOSLCC2372_0569 or LMOSLCC2372_1799 or LMOSLCC2372_1800 or LMOSLCC2372_1963 | -
MNXR32818_i: L-glutamate:NAD+ oxidoreductase (deaminating) | H2O + NAD(+) + L-glutamate <-> H(+) + NADH(2-) + NH4(+) + 2-oxoglutarate | intracellular | 1.4.1.2, 1.4.1.3, 1.4.1.4 | LMOSLCC2372_0569 or LMOSLCC2372_1799 or LMOSLCC2372_1800 or LMOSLCC2372_1963 | -
MNXR32635_i: L-Alanine:2-oxoglutarate aminotransferase | pyruvate + L-glutamate <-> 2-oxoglutarate + L-alanine zwitterion | intracellular | 2.6.1.2 | LMOSLCC2372_1643 or LMOSLCC2372_1963 | -
MNXR574_i: L-Alanine:glyoxylate aminotransferase | pyruvate + glycine <-> L-alanine zwitterion + glyoxylate | intracellular | 2.6.1.44 | LMOSLCC2372_1643 | -
MNXR14595_i: L-alanine:oxaloacetate aminotransferase | pyruvate + L-aspartate(1-) <-> L-alanine zwitterion + oxaloacetate | intracellular | 2.6.1.12 | LMOSLCC2372_1643 | -
MNXR32767_i: L-Glutamate:ammonia ligase (ADP-forming) | H(+) + L-glutamine zwitterion + ADP + phosphate <-> NH4(+) + ATP + L-glutamate | intracellular | 6.3.1.2 | LMOSLCC2372_1360 | -
MNXR31600_i: L-glutamate 1-carboxy-lyase (4-aminobutanoate-forming) | H(+) + L-glutamate <-> CO(2) + 4-aminobutanoate | intracellular | 4.1.1.15, 4.1.1.19 | LMOSLCC2372_0451 or LMOSLCC2372_2426 or LMOSLCC2372_2496 | -
MNXR6370_i: Carbon-dioxide:ammonia ligase (ADP-forming,carbamate-phosphorylating) | 3 H(+) + carbamoyl phosphate(2-) + 2 ADP + phosphate <-> CO(2) + NH4(+) + H2O + 2 ATP | intracellular | 6.3.4.16 | LMOSLCC2372_0039 | -
MNXR32746_i: L-Glutamine amidohydrolase | H2O + L-glutamine zwitterion <-> NH4(+) + L-glutamate | intracellular | 1.4.1.13, 1.4.7.1, 3.5.1.2, 3.5.1.38, 4.3.3.6, 6.3.5.4, 6.3.5.5 | LMOSLCC2372_1360 | -
MNXR37162_i: L-glutamine:D-fructose-6-phosphate isomerase (deaminating) | L-glutamine zwitterion + beta-D-fructofuranose 6-phosphate(2-) <-> 2-ammonio-2-deoxy-D-glucopyranose 6-phosphate(1-) + L-glutamate | intracellular | 2.6.1.16 | LMOSLCC2372_0738 or LMOSLCC2372_0970 or LMOSLCC2372_2421 or LMOSLCC2372_2818 | -
MNXR4910_i: Succinate-semialdehyde:NADP+ oxidoreductase | 2 H(+) + succinate(2-) + NADPH <-> 4-oxobutanoate + H2O + NADP(+) | intracellular | 1.2.1.16, 1.2.1.79 | LMOSLCC2372_0926 | -
MNXR783_i: L-Citrulline:L-aspartate ligase (AMP-forming) | H(+) + diphosphate(3-) + AMP + (N(omega)-L-arginino)succinate(1-) <-> L-citrulline zwitterion + ATP + L-aspartate(1-) | intracellular | 6.3.4.5 | LMOSLCC2372_2157 | -
MNXR782_i: 2-(Nomega-L-arginino)succinate arginine-lyase (fumarate-forming) | L-argininium(1+) + fumarate(2-) <-> (N(omega)-L-arginino)succinate(1-) | intracellular | 4.3.2.1 | LMOSLCC2372_2158 | -

Genes: LMOSLCC2372_1834, LMOSLCC2372_1839, LMOSLCC2372_0056, LMOSLCC2372_1901, LMOSLCC2372_1902, LMOSLCC2372_1904, LMOSLCC2372_1728, LMOSLCC2372_2007, LMOSLCC2372_1799, LMOSLCC2372_1800, LMOSLCC2372_2090, LMOSLCC2372_1963, LMOSLCC2372_2157, LMOSLCC2372_2158, LMOSLCC2372_1643, LMOSLCC2372_0926, LMOSLCC2372_0569, LMOSLCC2372_0451, LMOSLCC2372_2426, LMOSLCC2372_2496, LMOSLCC2372_1360, LMOSLCC2372_0738, LMOSLCC2372_0970, LMOSLCC2372_2421, LMOSLCC2372_2818, LMOSLCC2372_0039